One subsystem of AGORA2 Bacillus megaterium QM B1551, a genome-scale metabolic model of Bacillus megaterium QM B1551, version 2.01: 144 reactions and 38 genes (part 1 of 2).

1. 2-methylpropionyl-ACPmalonyl-[acyl-carrier-protein] C-acyltransferase (decarboxylating), EC 2.3.1.41
   2-methylpropionyl-ACP,isobutyryl-ACP + H+ + Malonyl-[acyl-carrier protein] → 4-methyl-3-oxo-pentanoyl-ACP + acyl carrier protein + CO2  (cytosol)
   Genes: (BMQ_RS03435 or BMQ_RS26290 or BMQ_RS27420) and (BMQ_RS10385 or BMQ_RS27190 or BMQ_RS03430)

2. 4-methyl-3-oxo-pentanoyl-ACPNADP+ oxidoreductase, EC 1.1.1.100
   4-methyl-3-oxo-pentanoyl-ACP + H+ + NADPH ⇌ 4-methyl-3-hydroxy-pentanoyl-ACP + NADP+  (cytosol)
   Genes: BMQ_RS09870 or BMQ_RS27365 or BMQ_RS06210 or BMQ_RS13245 or BMQ_RS10670 or BMQ_RS07990 or BMQ_RS10440 or BMQ_RS16525 or BMQ_RS16755 or BMQ_RS26310 or BMQ_RS06410 or BMQ_RS20340 or BMQ_RS13250 or BMQ_RS08845 or BMQ_RS03145

3. 3-methylbutanoyl-ACPmalonyl-[acyl-carrier-protein] C-acyltransferase (decarboxylating), EC 2.3.1.41
   3-methylbutanoyl-ACP,isovaleryl-ACP + H+ + Malonyl-[acyl-carrier protein] → 5-methyl-3-oxo-hexanoyl-ACP + acyl carrier protein + CO2  (cytosol)
   Genes: (BMQ_RS26290 or BMQ_RS03435 or BMQ_RS27420) and (BMQ_RS27190 or BMQ_RS10385 or BMQ_RS03430)

4. 5-methyl-3-oxo-hexanoyl-ACPNADP+ oxidoreductase, EC 1.1.1.100
   5-methyl-3-oxo-hexanoyl-ACP + H+ + NADPH ⇌ 5-methyl-3-hydroxy-hexanoyl-ACP + NADP+  (cytosol)
   Genes: BMQ_RS03145 or BMQ_RS08845 or BMQ_RS13250 or BMQ_RS20340 or BMQ_RS06410 or BMQ_RS16755 or BMQ_RS26310 or BMQ_RS16525 or BMQ_RS10440 or BMQ_RS13245 or BMQ_RS07990 or BMQ_RS10670 or BMQ_RS27365 or BMQ_RS06210 or BMQ_RS09870

5. 5-methyl-3-hydroxy-hexanoyl-ACP hydro-lyase, EC 4.2.1.59
   5-methyl-3-hydroxy-hexanoyl-ACP → 5-methyl-trans-hex-2-enoyl-ACP + H2O  (cytosol)

6. 5mthex2eACP[c][e]:nad[c]P+ oxidoreductase (A-specific), EC 1.3.1.10
   5-methyl-trans-hex-2-enoyl-ACP + H+ + NADPH → 5-methyl-hexanoyl-ACP + NADP+  (cytosol)
   Genes: BMQ_RS02005

7. 5-methyl-hexanoyl-ACPmalonyl-[acyl-carrier-protein] C-acyltransferase (decarboxylating), EC 2.3.1.41
   5-methyl-hexanoyl-ACP + H+ + Malonyl-[acyl-carrier protein] → 7-methyl-3-oxo-octanoyl-ACP + acyl carrier protein + CO2  (cytosol)
   Genes: (BMQ_RS03430 or BMQ_RS27190 or BMQ_RS10385) and (BMQ_RS26290 or BMQ_RS03435 or BMQ_RS27420)

8. 7-methyl-3-oxo-octanoyl-ACPNADP+ oxidoreductase, EC 1.1.1.100
   7-methyl-3-oxo-octanoyl-ACP + H+ + NADPH ⇌ 7-methyl-3-hydroxy-octanoyl-ACP + NADP+  (cytosol)
   Genes: BMQ_RS16525 or BMQ_RS10440 or BMQ_RS09870 or BMQ_RS13245 or BMQ_RS10670 or BMQ_RS07990 or BMQ_RS06210 or BMQ_RS27365 or BMQ_RS08845 or BMQ_RS03145 or BMQ_RS26310 or BMQ_RS16755 or BMQ_RS13250 or BMQ_RS20340 or BMQ_RS06410

9. 7-methyl-3-hydroxy-octanoyl-ACP hydro-lyase, EC 4.2.1.59
   7-methyl-3-hydroxy-octanoyl-ACP → 7-methyl-trans-oct-2-enoyl-ACP + H2O  (cytosol)

10. 7mtoct2eACP[c][e]:nad[c]P+ oxidoreductase (A-specific), EC 1.3.1.10
   7-methyl-trans-oct-2-enoyl-ACP + H+ + NADPH → 7-methyl-octanoyl-ACP + NADP+  (cytosol)
   Genes: BMQ_RS02005

11. 7-methyl-octanoyl-ACPmalonyl-[acyl-carrier-protein] C-acyltransferase (decarboxylating), EC 2.3.1.41
   7-methyl-octanoyl-ACP + H+ + Malonyl-[acyl-carrier protein] → 9-methyl-3-oxo-decanoyl-ACP + acyl carrier protein + CO2  (cytosol)
   Genes: (BMQ_RS10385 or BMQ_RS27190 or BMQ_RS03430) and (BMQ_RS27420 or BMQ_RS03435 or BMQ_RS26290)

12. 9-methyl-3-oxo-decanoyl-ACPNADP+ oxidoreductase, EC 1.1.1.100
   9-methyl-3-oxo-decanoyl-ACP + H+ + NADPH ⇌ 9-methyl-3-hydroxy-decanoyl-ACP + NADP+  (cytosol)
   Genes: BMQ_RS16525 or BMQ_RS10440 or BMQ_RS27365 or BMQ_RS06210 or BMQ_RS13245 or BMQ_RS07990 or BMQ_RS10670 or BMQ_RS09870 or BMQ_RS03145 or BMQ_RS08845 or BMQ_RS06410 or BMQ_RS20340 or BMQ_RS13250 or BMQ_RS26310 or BMQ_RS16755

13. 9-methyl-3-hydroxy-decanoyl-ACP hydro-lyase, EC 4.2.1.59
   9-methyl-3-hydroxy-decanoyl-ACP → 9-methyl-trans-dec-2-enoyl-ACP + H2O  (cytosol)

14. 9mtdec2eACP[c][e]:nad[c]P+ oxidoreductase (A-specific, EC 1.3.1.10
   9-methyl-trans-dec-2-enoyl-ACP + H+ + NADPH → 9-methyl-decanoyl-ACP + NADP+  (cytosol)
   Genes: BMQ_RS02005

15. 9-methyl-decanoyl-ACPmalonyl-[acyl-carrier-protein] C-acyltransferase (decarboxylating), EC 2.3.1.41
   9-methyl-decanoyl-ACP + H+ + Malonyl-[acyl-carrier protein] → 11-methyl-3-oxo-dodecanoyl-ACP + acyl carrier protein + CO2  (cytosol)
   Genes: (BMQ_RS27420 or BMQ_RS26290 or BMQ_RS03435) and (BMQ_RS27190 or BMQ_RS10385 or BMQ_RS03430)

16. 11-methyl-3-oxo-dodecanoyl-ACPNADP+ oxidoreductase, EC 1.1.1.100
   11-methyl-3-oxo-dodecanoyl-ACP + H+ + NADPH ⇌ 11-methyl-3-hydroxy-dodecanoyl-ACP + NADP+  (cytosol)
   Genes: BMQ_RS08845 or BMQ_RS03145 or BMQ_RS16755 or BMQ_RS26310 or BMQ_RS13250 or BMQ_RS06410 or BMQ_RS20340 or BMQ_RS16525 or BMQ_RS10440 or BMQ_RS09870 or BMQ_RS13245 or BMQ_RS07990 or BMQ_RS10670 or BMQ_RS06210 or BMQ_RS27365

17. 11-methyl-3-hydroxy-dodecanoyl-ACP hydro-lyase, EC 4.2.1.59
   11-methyl-3-hydroxy-dodecanoyl-ACP → 11-methyl-trans-dodec-2-enoyl-ACP + H2O  (cytosol)

18. 11mtddec2eACP[c][e]:nad[c]P+ oxidoreductase (A-specific), EC 1.3.1.10
   11-methyl-trans-dodec-2-enoyl-ACP + H+ + NADPH → 11-methyl-dodecanoyl-ACP + NADP+  (cytosol)
   Genes: BMQ_RS02005

19. 11-methyl-dodecanoyl-ACPmalonyl-[acyl-carrier-protein] C-acyltransferase (decarboxylating), EC 2.3.1.41
   11-methyl-dodecanoyl-ACP + H+ + Malonyl-[acyl-carrier protein] → 13-methyl-3-oxo-tetra-decanoyl-ACP + acyl carrier protein + CO2  (cytosol)
   Genes: (BMQ_RS27420 or BMQ_RS03435 or BMQ_RS26290) and (BMQ_RS10385 or BMQ_RS27190 or BMQ_RS03430)

20. 13-methyl-3-oxo-tetra-decanoyl-ACPNADP+ oxidoreductase, EC 1.1.1.100
   13-methyl-3-oxo-tetra-decanoyl-ACP + H+ + NADPH ⇌ 13-methyl-3-hydroxy-tetra-decanoyl-ACP + NADP+  (cytosol)
   Genes: BMQ_RS03145 or BMQ_RS08845 or BMQ_RS20340 or BMQ_RS06410 or BMQ_RS13250 or BMQ_RS26310 or BMQ_RS16755 or BMQ_RS10440 or BMQ_RS16525 or BMQ_RS27365 or BMQ_RS06210 or BMQ_RS13245 or BMQ_RS07990 or BMQ_RS10670 or BMQ_RS09870

21. 13-methyl-3-hydroxy-tetra-decanoyl-ACP hydro-lyase, EC 4.2.1.59
   13-methyl-3-hydroxy-tetra-decanoyl-ACP → 13-methyl-trans-tetra-dec-2-enoyl-ACP + H2O  (cytosol)

22. 13mtmrs2eACP[c][e]:nad[c]P+ oxidoreductase (A-specific), EC 1.3.1.10
   13-methyl-trans-tetra-dec-2-enoyl-ACP + H+ + NADPH → 13-methyl-tetra-decanoyl-ACP + NADP+  (cytosol)
   Genes: BMQ_RS02005

23. 13-methyl-tetra-decanoyl-ACPmalonyl-[acyl-carrier-protein] C-acyltransferase (decarboxylating), EC 2.3.1.41
   13-methyl-tetra-decanoyl-ACP + H+ + Malonyl-[acyl-carrier protein] → 15-methyl-3-oxo-hexa-decanoyl-ACP + acyl carrier protein + CO2  (cytosol)
   Genes: (BMQ_RS03430 or BMQ_RS27190 or BMQ_RS10385) and (BMQ_RS27420 or BMQ_RS03435 or BMQ_RS26290)

24. 15-methyl-3-oxo-hexa-decanoyl-ACPNADP+ oxidoreductase, EC 1.1.1.100
   15-methyl-3-oxo-hexa-decanoyl-ACP + H+ + NADPH ⇌ 15-methyl-3-hydroxy-hexa-decanoyl-ACP + NADP+  (cytosol)
   Genes: BMQ_RS06410 or BMQ_RS20340 or BMQ_RS13250 or BMQ_RS26310 or BMQ_RS16755 or BMQ_RS03145 or BMQ_RS08845 or BMQ_RS27365 or BMQ_RS06210 or BMQ_RS13245 or BMQ_RS07990 or BMQ_RS10670 or BMQ_RS09870 or BMQ_RS16525 or BMQ_RS10440

25. 15-methyl-3-hydroxy-hexa-decanoyl-ACP hydro-lyase, EC 4.2.1.59
   15-methyl-3-hydroxy-hexa-decanoyl-ACP → 15-methyl-trans-hexa-dec-2-enoyl-ACP + H2O  (cytosol)

26. 15mtpalm2eACP[c][e]:nad[c]P+ oxidoreductase (A-specific), EC 1.3.1.10
   15-methyl-trans-hexa-dec-2-enoyl-ACP + H+ + NADPH → 15-methyl-hexa-decanoyl-ACP + NADP+  (cytosol)
   Genes: BMQ_RS02005

27. 15-methyl-trans-hexa-dec-2-enoyl-ACPNAD+ oxidoreductase (A-specific), EC 1.3.1.9
   15-methyl-trans-hexa-dec-2-enoyl-ACP + H+ + NADH → 15-methyl-hexa-decanoyl-ACP + NAD+  (cytosol)
   Genes: BMQ_RS26330 or BMQ_RS16210

28. 13-methyl-trans-tetra-dec-2-enoyl-ACPNAD+ oxidoreductase (A-specific), EC 1.3.1.9
   13-methyl-trans-tetra-dec-2-enoyl-ACP + H+ + NADH → 13-methyl-tetra-decanoyl-ACP + NAD+  (cytosol)
   Genes: BMQ_RS16210 or BMQ_RS26330

29. 11-methyl-trans-dodec-2-enoyl-ACPNAD+ oxidoreductase (A-specific), EC 1.3.1.9
   11-methyl-trans-dodec-2-enoyl-ACP + H+ + NADH → 11-methyl-dodecanoyl-ACP + NAD+  (cytosol)
   Genes: BMQ_RS26330 or BMQ_RS16210

30. 9-methyl-trans-dec-2-enoyl-ACPNAD+ oxidoreductase (A-specific), EC 1.3.1.9
   9-methyl-trans-dec-2-enoyl-ACP + H+ + NADH → 9-methyl-decanoyl-ACP + NAD+  (cytosol)
   Genes: BMQ_RS16210 or BMQ_RS26330

31. 7-methyl-trans-oct-2-enoyl-ACPNAD+ oxidoreductase (A-specific), EC 1.3.1.9
   7-methyl-trans-oct-2-enoyl-ACP + H+ + NADH → 7-methyl-octanoyl-ACP + NAD+  (cytosol)
   Genes: BMQ_RS16210 or BMQ_RS26330

32. 5-methyl-trans-hex-2-enoyl-ACPNAD+ oxidoreductase (A-specific), EC 1.3.1.9
   5-methyl-trans-hex-2-enoyl-ACP + H+ + NADH → 5-methyl-hexanoyl-ACP + NAD+  (cytosol)
   Genes: BMQ_RS16210 or BMQ_RS26330

33. 4-methyl-3-oxo-hexanoyl-ACPmalonyl-[acyl-carrier-protein] C-acyltransferase (decarboxylating), EC 2.3.1.41
   2-methylbutanoyl-ACP,2-methylbutyryl-ACP + H+ + Malonyl-[acyl-carrier protein] → 4-methyl-3-oxo-hexanoyl-ACP + acyl carrier protein + CO2  (cytosol)
   Genes: (BMQ_RS26290 or BMQ_RS03435 or BMQ_RS27420) and (BMQ_RS03430 or BMQ_RS10385 or BMQ_RS27190)

34. 4-methyl-3-oxo-hexanoyl-ACPNADP+ oxidoreductase, EC 1.1.1.100
   4-methyl-3-oxo-hexanoyl-ACP + H+ + NADPH ⇌ 4-methyl-3-hydroxy-hexanoyl-ACP + NADP+  (cytosol)
   Genes: BMQ_RS03145 or BMQ_RS08845 or BMQ_RS13250 or BMQ_RS20340 or BMQ_RS06410 or BMQ_RS16755 or BMQ_RS26310 or BMQ_RS10440 or BMQ_RS16525 or BMQ_RS13245 or BMQ_RS07990 or BMQ_RS10670 or BMQ_RS06210 or BMQ_RS27365 or BMQ_RS09870

35. 4-methyl-3-hydroxy-hexanoyl-ACP hydro-lyase, EC 4.2.1.59
   4-methyl-3-hydroxy-hexanoyl-ACP → 4-methyl-trans-hex-2-enoyl-ACP + H2O  (cytosol)

36. 4mthex2eACP[c][e]:nad[c]P+ oxidoreductase (A-specific), EC 1.3.1.10
   4-methyl-trans-hex-2-enoyl-ACP + H+ + NADPH → 4-methyl-hexanoyl-ACP + NADP+  (cytosol)
   Genes: BMQ_RS02005

37. 4-methyl-hexanoyl-ACPmalonyl-[acyl-carrier-protein] C-acyltransferase (decarboxylating), EC 2.3.1.41
   4-methyl-hexanoyl-ACP + H+ + Malonyl-[acyl-carrier protein] → 6-methyl-3-oxo-octanoyl-ACP + acyl carrier protein + CO2  (cytosol)
   Genes: (BMQ_RS27420 or BMQ_RS26290 or BMQ_RS03435) and (BMQ_RS03430 or BMQ_RS10385 or BMQ_RS27190)

38. 6-methyl-3-oxo-octanoyl-ACPNADP+ oxidoreductase, EC 1.1.1.100
   6-methyl-3-oxo-octanoyl-ACP + H+ + NADPH ⇌ 6-methyl-3-hydroxy-octanoyl-ACP + NADP+  (cytosol)
   Genes: BMQ_RS03145 or BMQ_RS08845 or BMQ_RS20340 or BMQ_RS06410 or BMQ_RS13250 or BMQ_RS16755 or BMQ_RS26310 or BMQ_RS10440 or BMQ_RS16525 or BMQ_RS06210 or BMQ_RS27365 or BMQ_RS10670 or BMQ_RS13245 or BMQ_RS07990 or BMQ_RS09870

39. 6-methyl-3-hydroxy-octanoyl-ACP hydro-lyase, EC 4.2.1.59
   6-methyl-3-hydroxy-octanoyl-ACP → 6-methyl-trans-oct-2-enoyl-ACP + H2O  (cytosol)

40. 6mtoct2eACP[c][e]:nad[c]P+ oxidoreductase (A-specific), EC 1.3.1.10
   6-methyl-trans-oct-2-enoyl-ACP + H+ + NADPH → 6-methyl-octanoyl-ACP + NADP+  (cytosol)
   Genes: BMQ_RS02005

41. 6-methyl-octanoyl-ACPmalonyl-[acyl-carrier-protein] C-acyltransferase (decarboxylating), EC 2.3.1.41
   6-methyl-octanoyl-ACP + H+ + Malonyl-[acyl-carrier protein] → 8-methyl-3-oxo-decanoyl-ACP + acyl carrier protein + CO2  (cytosol)
   Genes: (BMQ_RS10385 or BMQ_RS27190 or BMQ_RS03430) and (BMQ_RS03435 or BMQ_RS26290 or BMQ_RS27420)

42. 8-methyl-3-oxo-decanoyl-ACPNADP+ oxidoreductase, EC 1.1.1.100
   8-methyl-3-oxo-decanoyl-ACP + H+ + NADPH ⇌ 8-methyl-3-hydroxy-decanoyl-ACP + NADP+  (cytosol)
   Genes: BMQ_RS09870 or BMQ_RS06210 or BMQ_RS27365 or BMQ_RS10670 or BMQ_RS13245 or BMQ_RS07990 or BMQ_RS16525 or BMQ_RS10440 or BMQ_RS16755 or BMQ_RS26310 or BMQ_RS06410 or BMQ_RS20340 or BMQ_RS13250 or BMQ_RS08845 or BMQ_RS03145

43. 8-methyl-3-hydroxy-decanoyl-ACP hydro-lyase, EC 4.2.1.59
   8-methyl-3-hydroxy-decanoyl-ACP → 8-methyl-trans-dec-2-enoyl-ACP + H2O  (cytosol)

44. 8mtdec2eACP[c][e]:nad[c]P+ oxidoreductase (A-specific), EC 1.3.1.10
   8-methyl-trans-dec-2-enoyl-ACP + H+ + NADPH → 8-methyl-decanoyl-ACP + NADP+  (cytosol)
   Genes: BMQ_RS02005

45. 8-methyl-decanoyl-ACPmalonyl-[acyl-carrier-protein] C-acyltransferase (decarboxylating), EC 2.3.1.41
   8-methyl-decanoyl-ACP + H+ + Malonyl-[acyl-carrier protein] → 10-methyl-3-oxo-dodecanoyl-ACP + acyl carrier protein + CO2  (cytosol)
   Genes: (BMQ_RS03430 or BMQ_RS27190 or BMQ_RS10385) and (BMQ_RS27420 or BMQ_RS26290 or BMQ_RS03435)

46. 10-methyl-3-oxo-dodecanoyl-ACPNADP+ oxidoreductase, EC 1.1.1.100
   10-methyl-3-oxo-dodecanoyl-ACP + H+ + NADPH ⇌ 10-methyl-3-hydroxy-dodecanoyl-ACP + NADP+  (cytosol)
   Genes: BMQ_RS10440 or BMQ_RS16525 or BMQ_RS06210 or BMQ_RS27365 or BMQ_RS13245 or BMQ_RS10670 or BMQ_RS07990 or BMQ_RS09870 or BMQ_RS03145 or BMQ_RS08845 or BMQ_RS20340 or BMQ_RS06410 or BMQ_RS13250 or BMQ_RS16755 or BMQ_RS26310

47. 10-methyl-3-hydroxy-dodecanoyl-ACP hydro-lyase, EC 4.2.1.59
   10-methyl-3-hydroxy-dodecanoyl-ACP → 10-methyl-trans-dodec-2-enoyl-ACP + H2O  (cytosol)

48. 10mtddec2eACP[c][e]:nad[c]P+ oxidoreductase (A-specific), EC 1.3.1.10
   10-methyl-trans-dodec-2-enoyl-ACP + H+ + NADPH → 10-methyl-dodecanoyl-ACP + NADP+  (cytosol)
   Genes: BMQ_RS02005

49. 10-methyl-dodecanoyl-ACPmalonyl-[acyl-carrier-protein] C-acyltransferase (decarboxylating), EC 2.3.1.41
   10-methyl-dodecanoyl-ACP + H+ + Malonyl-[acyl-carrier protein] → 12-methyl-3-oxo-tetra-decanoyl-ACP + acyl carrier protein + CO2  (cytosol)
   Genes: (BMQ_RS10385 or BMQ_RS27190 or BMQ_RS03430) and (BMQ_RS03435 or BMQ_RS26290 or BMQ_RS27420)

50. 12-methyl-3-oxo-tetra-decanoyl-ACPNADP+ oxidoreductase, EC 1.1.1.100
   12-methyl-3-oxo-tetra-decanoyl-ACP + H+ + NADPH ⇌ 12-methyl-3-hydroxy-tetra-decanoyl-ACP + NADP+  (cytosol)
   Genes: BMQ_RS07990 or BMQ_RS13245 or BMQ_RS10670 or BMQ_RS27365 or BMQ_RS06210 or BMQ_RS09870 or BMQ_RS10440 or BMQ_RS16525 or BMQ_RS13250 or BMQ_RS20340 or BMQ_RS06410 or BMQ_RS16755 or BMQ_RS26310 or BMQ_RS03145 or BMQ_RS08845

51. 12-methyl-3-hydroxy-tetra-decanoyl-ACP hydro-lyase, EC 4.2.1.59
   12-methyl-3-hydroxy-tetra-decanoyl-ACP → 12-methyl-trans-tetra-dec-2-enoyl-ACP + H2O  (cytosol)

52. 12mtmrs2eACP[c][e]:nad[c]P+ oxidoreductase (A-specific), EC 1.3.1.10
   12-methyl-trans-tetra-dec-2-enoyl-ACP + H+ + NADPH → 12-methyl-tetra-decanoyl-ACP + NADP+  (cytosol)
   Genes: BMQ_RS02005

53. 12-methyl-tetra-decanoyl-ACPmalonyl-[acyl-carrier-protein] C-acyltransferase (decarboxylating), EC 2.3.1.41
   12-methyl-tetra-decanoyl-ACP + H+ + Malonyl-[acyl-carrier protein] → 14-methyl-3-oxo-hexa-decanoyl-ACP + acyl carrier protein + CO2  (cytosol)
   Genes: (BMQ_RS10385 or BMQ_RS27190 or BMQ_RS03430) and (BMQ_RS26290 or BMQ_RS03435 or BMQ_RS27420)

54. 14-methyl-3-oxo-hexa-decanoyl-ACPNADP+ oxidoreductase, EC 1.1.1.100
   14-methyl-3-oxo-hexa-decanoyl-ACP + H+ + NADPH ⇌ 14-methyl-3-hydroxy-hexa-decanoyl-ACP + NADP+  (cytosol)
   Genes: BMQ_RS13250 or BMQ_RS06410 or BMQ_RS20340 or BMQ_RS16755 or BMQ_RS26310 or BMQ_RS03145 or BMQ_RS08845 or BMQ_RS10670 or BMQ_RS13245 or BMQ_RS07990 or BMQ_RS27365 or BMQ_RS06210 or BMQ_RS09870 or BMQ_RS10440 or BMQ_RS16525

55. 14-methyl-3-hydroxy-hexa-decanoyl-ACP hydro-lyase, EC 4.2.1.59
   14-methyl-3-hydroxy-hexa-decanoyl-ACP → 14-methyl-trans-hexa-dec-2-enoyl-ACP + H2O  (cytosol)

56. 14mtpalm2eACP[c][e]:nad[c]P+ oxidoreductase (A-specific), EC 1.3.1.10
   14-methyl-trans-hexa-dec-2-enoyl-ACP + H+ + NADPH → 14-methyl-hexa-decanoyl-ACP + NADP+  (cytosol)
   Genes: BMQ_RS02005

57. 14-methyl-trans-hexa-dec-2-enoyl-ACPNAD+ oxidoreductase (A-specific), EC 1.3.1.9
   14-methyl-trans-hexa-dec-2-enoyl-ACP + H+ + NADH → 14-methyl-hexa-decanoyl-ACP + NAD+  (cytosol)
   Genes: BMQ_RS16210 or BMQ_RS26330

58. 12-methyl-trans-tetra-dec-2-enoyl-ACPNAD+ oxidoreductase (A-specific), EC 1.3.1.9
   12-methyl-trans-tetra-dec-2-enoyl-ACP + H+ + NADH → 12-methyl-tetra-decanoyl-ACP + NAD+  (cytosol)
   Genes: BMQ_RS16210 or BMQ_RS26330

59. 10-methyl-trans-dodec-2-enoyl-ACPNAD+ oxidoreductase (A-specific), EC 1.3.1.9
   10-methyl-trans-dodec-2-enoyl-ACP + H+ + NADH → 10-methyl-dodecanoyl-ACP + NAD+  (cytosol)
   Genes: BMQ_RS16210 or BMQ_RS26330

60. 8-methyl-trans-dec-2-enoyl-ACPNAD+ oxidoreductase (A-specific), EC 1.3.1.9
   8-methyl-trans-dec-2-enoyl-ACP + H+ + NADH → 8-methyl-decanoyl-ACP + NAD+  (cytosol)
   Genes: BMQ_RS26330 or BMQ_RS16210

61. 6-methyl-trans-oct-2-enoyl-ACPNAD+ oxidoreductase (A-specific), EC 1.3.1.9
   6-methyl-trans-oct-2-enoyl-ACP + H+ + NADH → 6-methyl-octanoyl-ACP + NAD+  (cytosol)
   Genes: BMQ_RS26330 or BMQ_RS16210

62. 4-methyl-trans-hex-2-enoyl-ACPNAD+ oxidoreductase (A-specific), EC 1.3.1.9
   4-methyl-trans-hex-2-enoyl-ACP + H+ + NADH → 4-methyl-hexanoyl-ACP + NAD+  (cytosol)
   Genes: BMQ_RS16210 or BMQ_RS26330

63. enoyl-[acyl-carrier-protein] reductase (NADH) (n-C10:0), EC 1.3.1.9
   H+ + NADH + trans-Dec-2-enoyl-[acyl-carrier protein] → Decanoyl-ACP (n-C10:0ACP) + NAD+  (cytosol)
   Genes: BMQ_RS16210 or BMQ_RS26330

64. 3-oxoacyl-[acyl-carrier-protein] synthase (n-C12:0), EC 2.3.1.41
   Decanoyl-ACP (n-C10:0ACP) + H+ + Malonyl-[acyl-carrier protein] → 3-Oxododecanoyl-[acyl-carrier protein] + acyl carrier protein + CO2  (cytosol)
   Genes: (BMQ_RS26290 or BMQ_RS03435 or BMQ_RS27420) and (BMQ_RS10385 or BMQ_RS27190 or BMQ_RS03430)

65. 3-oxoacyl-[acyl-carrier-protein] reductase (n-C12:0), EC 1.1.1.100
   3-Oxododecanoyl-[acyl-carrier protein] + H+ + NADPH ⇌ (R)-3-Hydroxydodecanoyl-[acyl-carrier protein] + NADP+  (cytosol)
   Genes: BMQ_RS16525 or BMQ_RS10440 or BMQ_RS10670 or BMQ_RS13245 or BMQ_RS07990 or BMQ_RS27365 or BMQ_RS06210 or BMQ_RS09870 or BMQ_RS03145 or BMQ_RS08845 or BMQ_RS13250 or BMQ_RS20340 or BMQ_RS06410 or BMQ_RS26310 or BMQ_RS16755

66. enoyl-[acyl-carrier-protein] reductase (NADPH) (n-C10:0), EC 1.3.1.10
   H+ + NADPH + trans-Dec-2-enoyl-[acyl-carrier protein] → Decanoyl-ACP (n-C10:0ACP) + NADP+  (cytosol)
   Genes: BMQ_RS02005

67. 10mtundec2eACP[c][e]:nad[c]P+ oxidoreductase (A-specific), EC 1.3.1.10
   10-methyl-trans-undec-2-enoyl-ACP + H+ + NADPH → 10-methyl-undecanoyl-ACP + NADP+  (cytosol)
   Genes: BMQ_RS02005

68. 10-methyl-undecanoyl-ACPmalonyl-[acyl-carrier-protein] C-acyltransferase (decarboxylating), EC 2.3.1.41
   10-methyl-undecanoyl-ACP + H+ + Malonyl-[acyl-carrier protein] → 12-methyl-3-oxo-tridecanoyl-ACP + acyl carrier protein + CO2  (cytosol)
   Genes: (BMQ_RS26290 or BMQ_RS03435 or BMQ_RS27420) and (BMQ_RS10385 or BMQ_RS27190 or BMQ_RS03430)

69. 12-methyl-3-oxo-tridecanoyl-ACPNADP+ oxidoreductase, EC 1.1.1.100
   12-methyl-3-oxo-tridecanoyl-ACP + H+ + NADPH ⇌ 12-methyl-3-hydroxy-tridecanoyl-ACP + NADP+  (cytosol)
   Genes: BMQ_RS10440 or BMQ_RS16525 or BMQ_RS06210 or BMQ_RS27365 or BMQ_RS13245 or BMQ_RS10670 or BMQ_RS07990 or BMQ_RS09870 or BMQ_RS03145 or BMQ_RS08845 or BMQ_RS06410 or BMQ_RS20340 or BMQ_RS13250 or BMQ_RS26310 or BMQ_RS16755

70. 10-methyl-trans-undec-2-enoyl-ACPNAD+ oxidoreductase (A-specific), EC 1.3.1.9
   10-methyl-trans-undec-2-enoyl-ACP + H+ + NADH → 10-methyl-undecanoyl-ACP + NAD+  (cytosol)
   Genes: BMQ_RS16210 or BMQ_RS26330

71. enoyl-[acyl-carrier-protein] reductase (NADH) (n-C12:0), EC 1.3.1.9
   H+ + NADH + trans-Dodec-2-enoyl-[acyl-carrier protein] → Dodecanoyl-ACP (n-C12:0ACP) + NAD+  (cytosol)
   Genes: BMQ_RS26330 or BMQ_RS16210

72. 3-oxoacyl-[acyl-carrier-protein] synthase (n-C14:0), EC 2.3.1.41
   Dodecanoyl-ACP (n-C12:0ACP) + H+ + Malonyl-[acyl-carrier protein] → 3-Oxotetradecanoyl-[acyl-carrier protein] + acyl carrier protein + CO2  (cytosol)
   Genes: (BMQ_RS03430 or BMQ_RS10385 or BMQ_RS27190) and (BMQ_RS03435 or BMQ_RS26290 or BMQ_RS27420)

Subsystem: Fatty acid synthesis